Glycine, serine and threonine metabolism in an organism or community that the file does not name
Subsystem of SRR9220044.asm1 (Gibbons-Lab/2021_microbiome_course_data), a genome-scale metabolic model of an organism or community that the file does not name. It holds 6 reactions and 9 genes.
The model file names no subsystems; reactions are grouped by the subsystem or pathway that their identifiers have in BiGG, VMH, KEGG or MetaCyc, so a group may be only a fragment of its pathway.

1. CHOLD3
   Choline + NADP+ → Betaine aldehyde + H+ + NADPH  (cytosol)
   Genes: k141_31_11

2. Betaine-aldehyde dehydrogenase (BETALDHx), EC 1.2.1.8
   Betaine aldehyde + H2O + NAD+ → Glycine betaine + 2 H+ + NADH  (cytosol)
   Genes: k141_151_20

3. L-cysteine (CYS), EC 4.2.1.22, 4.4.1.1
   Hydrogen sulfide + L-Serine ⇌ L-Cysteine + H2O  (cytosol)
   Genes: k141_146_4

4. Glycine-cleavage complex (GCCa), EC 1.4.4.2
   Glycine + H+ + Lipoylprotein S2X → S Aminomethyldihydrolipoylprotein CH6NS2X + CO2  (cytosol)
   Genes: k141_62_73 or (k141_62_73 and k141_73_53)

5. 2-Oxobutanoate dehydrogenase, cytosolic (OBDHc)
   2-Oxobutanoate + CoA + NAD+ → CO2 + NADH + Propanoyl-CoA  (cytosol)
   Genes: (k141_73_54 and k141_73_55 and k141_73_56) or (k141_73_53 and k141_73_54 and k141_73_55 and k141_73_56)

6. Serine racemase (SERR), EC 5.1.1.10, 5.1.1.18
   L-Serine ⇌ D-Serine  (cytosol)
   Genes: k141_99_59

Genes: k141_151_20, k141_31_11, k141_146_4, k141_62_73, k141_73_53, k141_73_54, k141_73_55, k141_73_56, k141_99_59